One subsystem of blankName (saracardoso/Metabolic_Models), a genome-scale metabolic model of Homo sapiens: 455 reactions and 65 genes (part 1 of 3).

1. Transport into the Mitochondria (Carnitine)
   ocosatetraenoylcarnitine [cytosol] <=> ocosatetraenoylcarnitine [mitochondria]
   Genes: SLC25A20

2. Aldehyde Dehydrogenase (Pristanal, NAD)
   H2O + NAD+ + 2(S)-pristanal => 2 H+ + NADH + pristanic acid  (cytosol)
   Genes: ALDH3A2
   Evidence: PMID 11591435, 8528251

3. Fatty-Acid- Coenzyme A Ligase, EC 6.2.1.3
   ATP + CoA + pristanic acid => AMP + PPi + Pristanoyl Coenzyme A  (cytosol)
   Genes: SLC27A2
   Evidence: PMID 11591435

4. Transport into the Mitochondria (Carnitine)
   eicosanoylcarnitine [cytosol] <=> eicosanoylcarnitine [mitochondria]
   Genes: SLC25A20

5. C160 Transport into the Mitochondria
   L-palmitoylcarnitine [cytosol] <=> L-palmitoylcarnitine [mitochondria]
   Genes: SLC25A20
   Evidence: PMID 14598172

6. C161 Transport into the Mitochondria, EC 2.3.1.21
   palmitoleoyl-carnitine [cytosol] <=> palmitoleoyl-carnitine [mitochondria]
   Genes: SLC25A20

7. C180 Transport into the Mitochondria
   stearoylcarnitine [cytosol] <=> stearoylcarnitine [mitochondria]
   Genes: SLC25A20
   Evidence: PMID 14598172

8. Arachidonic Acid Transport into the Mitochondria
   arachidonyl-carnitine [cytosol] <=> arachidonyl-carnitine [mitochondria]
   Genes: SLC25A20
   Evidence: PMID 14598172

9. C226 Transport into the Mitochondria
   docosahexaenoylcarnitine [cytosol] <=> docosahexaenoylcarnitine [mitochondria]
   Evidence: PMID 14598172

10. Transport into the Mitochondria (Carnitine)
   (7Z,10Z,13Z,16Z,19Z)-docosapentaenoylcarnitine [cytosol] <=> (7Z,10Z,13Z,16Z,19Z)-docosapentaenoylcarnitine [mitochondria]
   Genes: SLC25A20

11. Transport into the Mitochondria (Carnitine), EC 3.5.4.12
   (4Z,7Z,10Z,13Z,16Z)-docosapentaenoylcarnitine [cytosol] <=> (4Z,7Z,10Z,13Z,16Z)-docosapentaenoylcarnitine [mitochondria]
   Genes: SLC25A20

12. Transport into the Mitochondria (Carnitine)
   eicosatrienoylcarnitine [cytosol] <=> eicosatrienoylcarnitine [mitochondria]
   Genes: SLC25A20

13. Transport of 2, 6 Dimethylheptanoyl Carnitine, Mitochondrial, EC 2.5.1.1
   2,6-dimethylheptanoyl-carnitine [cytosol] => 2,6-dimethylheptanoyl-carnitine [mitochondria] Closed in the default model.

14. 4, 8 Dimethylnonanoyl Carnitine Transport, Mitochondrial, EC 2.3.1.21
   4,8-dimethylnonanoylcarnitine [cytosol] <=> 4,8-dimethylnonanoylcarnitine [mitochondria]
   Evidence: PMID 9299016, 9819701

15. Transport of 8Z,11Z,14Z,17Z-Eicosatetraenoylcarnitine, Mitochondrial
   (8Z,11Z,14Z,17Z)-eicosatetraenoylcarnitine [cytosol] <=> (8Z,11Z,14Z,17Z)-eicosatetraenoylcarnitine [mitochondria]
   Genes: SLC25A20

16. Fatty-Acid- Coenzyme A Ligase, EC 6.2.1.3
   ATP + CoA + elaidate <=> (2E)-octadecenoyl-CoA + AMP + PPi  (cytosol)
   Genes: ACSL1
   Evidence: PMID 15292367

17. Carnitine O-Palmitoyltransferase, EC 2.3.1.21
   (2E)-octadecenoyl-CoA + L-carnitine => (9E)-octadecenoylcarnitine + CoA  (cytosol)
   Genes: CPT1A or CPT1C or CPT1B Closed in the default model.

18. Transport of (9E)-Octadecenoylcarnitine, Mitochondrial, EC 2.3.1.21
   (9E)-octadecenoylcarnitine [cytosol] <=> (9E)-octadecenoylcarnitine [mitochondria]
   Genes: SLC25A20

19. Carnitine Transferase, EC 2.6.1.1
   (9E)-octadecenoylcarnitine + CoA <=> (2E)-octadecenoyl-CoA + L-carnitine  (mitochondria)
   Genes: CPT2

20. Beta Oxidation Fatty Acid, EC 4.2.1.74
   (2E)-octadecenoyl-CoA + 5 CoA + 4 FAD + 5 H2O + 5 NAD+ => 5 acetyl-CoA + 4 FADH2 + 5 H+ + 5 NADH + octanoyl-CoA  (mitochondria)
   Genes: ACADM or ACADS

21. Acetyl Coenzyme A C-Acyltransferase, EC 2.3.1.16
   CoA + 3-Oxo-Cis-8-Tetradecenoyl Coenzyme A <=> acetyl-CoA + Cis-6-Dodecenoyl Coenzyme A  (mitochondria)
   Genes: HADHA or HADHB or ACAA2
   Evidence: PMID 10407780, 7775433

22. Acyl Coenzyme A Oxidase, EC 1.3.3.6
   O2 + Cis-6-Dodecenoyl Coenzyme A => H2O2 + trans,cis-lauro-2,6-dienoyl-CoA  (mitochondria)
   Genes: ACOX1
   Evidence: PMID 11356164, 7775433

23. Beta Oxidation of Med/Long Chain Fatty Acid, EC 1.3.99.3
   3 CoA + 3 FAD + 3 H2O + 3 NAD+ + octanoyl-CoA => 4 acetyl-CoA + 3 FADH2 + 3 H+ + 3 NADH  (mitochondria)
   Genes: ACADM or ACADS
   Evidence: PMID 2565344, 3035565

24. Trans-Oct-2-Enoyl Coenzyme A Reductase, EC 1.3.1.38
   NADP+ + octanoyl-CoA <=> (2E)-octenoyl-CoA + H+ + NADPH  (mitochondria)
   Genes: PECR or MECR
   Evidence: PMID 12654921

25. Acyl-CoA Oxidase, EC 1.3.3.6
   octanoyl-CoA + ubiquinone => (2E)-octenoyl-CoA + ubiquinol  (mitochondria)
   Genes: ACOX3 or ACOX1
   Evidence: PMID 17603022, 1774065, 3597357, 6240978, 7876265 Closed in the default model.

26. Fatty Acid Beta Oxidation (C8->C6), Mitochondrial
   CoA + FAD + H2O + NAD+ + octanoyl-CoA => acetyl-CoA + FADH2 + H+ + hexanoyl-CoA + NADH  (mitochondria)
   Genes: ACADM and ECHS1 and HADH and ACAA2
   Evidence: PMID 20195903, 20490924, 17143551 Closed in the default model.

27. Trans-Hex-2-Enoyl Coenzyme A Reductase, EC 1.3.1.38
   (2E)-hexenoyl-CoA + H+ + NADPH <=> hexanoyl-CoA + NADP+  (mitochondria)
   Genes: PECR or MECR
   Evidence: PMID 12654921

28. Acyl-CoA Oxidase, EC 1.3.3.6
   hexanoyl-CoA + ubiquinone => (2E)-hexenoyl-CoA + ubiquinol  (mitochondria)
   Genes: ACOX3 or ACOX1
   Evidence: PMID 17603022, 1774065, 3597357, 6240978, 7876265 Closed in the default model.

29. Fatty Acid Beta Oxidation (C6:1->C4:0), Mitochondrial
   (2E)-hexenoyl-CoA + CoA + H2O + NAD+ => acetyl-CoA + butyryl-CoA + H+ + NADH  (mitochondria)
   Genes: ECHS1 and HADH and ACAA2
   Evidence: PMID 20195903, 20490924, 17143551 Closed in the default model.

30. Fatty Acid Beta Oxidation (C4->C2), Mitochondrial
   butyryl-CoA + CoA + FAD + H2O + NAD+ => 2 acetyl-CoA + FADH2 + H+ + NADH  (mitochondria)
   Genes: ACADS and ECHS1 and HADH and ACAA2
   Evidence: PMID 20195903, 20490924, 17143551 Closed in the default model.

31. Fatty Acid Beta Oxidation (C6->C4), Mitochondrial
   CoA + FAD + H2O + hexanoyl-CoA + NAD+ => acetyl-CoA + butyryl-CoA + FADH2 + H+ + NADH  (mitochondria)
   Genes: ACADM and ECHS1 and HADH and ACAA2
   Evidence: PMID 20195903, 20490924, 17143551 Closed in the default model.

32. Acyl-Coenzyme A Hydrolase, Mitochondrial
   H2O + hexanoyl-CoA => CoA + H+ + Hexanoate (N-C6:0)  (mitochondria) Closed in the default model.

33. C161 Transport into the Mitochondria, EC 2.3.1.21
   CoA + hexadecenoylcarnitine(9) <=> (2E)-hexadecenoyl-CoA + L-carnitine  (mitochondria)
   Genes: CPT2

34. Beta Oxidation Fatty Acid, EC 4.2.1.74
   (2E)-hexadecenoyl-CoA + 4 CoA + 3 FAD + 4 H2O + 4 NAD+ => 4 acetyl-CoA + 3 FADH2 + 4 H+ + 4 NADH + octanoyl-CoA  (mitochondria)
   Genes: ACADM or ACADS

35. Trans-Hexadec-2-Enoyl Coenzyme A Reductase, EC 1.3.1.38
   NADP+ + palmitoyl-CoA <=> (2E)-hexadecenoyl-CoA + H+ + NADPH  (mitochondria)
   Genes: PECR or MECR
   Evidence: PMID 12654921

36. Transport of Octadecenoyl Coenzyme A into Mitochondrial Matrix, EC 2.3.1.21
   CoA + octadecenoylcarnitine(5) <=> L-carnitine + oleoyl-CoA  (mitochondria)
   Genes: CPT2
   Evidence: PMID 1528846, 1988962

37. Carnitine Transferase
   CoA + Alpha-Linolenyl Carnitine <=> L-carnitine + linolenoyl-CoA  (mitochondria)
   Genes: CPT2

38. Carnitine Transferase
   CoA + (9Z,12Z,15Z,18Z,21Z)-tetracosapentaenoylcarnitine <=> L-carnitine + (9Z,12Z,15Z,18Z,21Z)-tetracosapentaenoyl-CoA  (mitochondria)
   Genes: CPT2

39. Carnitine Transferase
   CoA + (6Z,9Z,12Z,15Z,18Z)-tetracosapentaenoylcarnitine <=> L-carnitine + (6Z,9Z,12Z,15Z,18Z)-tetracosapentaenoyl-CoA  (mitochondria)
   Genes: CPT2

40. Carnitine Transferase, EC 3.6.1.15
   CoA + (9Z,12Z,15Z,18Z)-tetracosatetraenoylcarnitine <=> L-carnitine + (9Z,12Z,15Z,18Z)-tetracosatetraenoyl-CoA  (mitochondria)
   Genes: CPT2

41. Active Transport
   L-carnitine [mitochondria] + propanoyl-CoA [cytosol] => L-carnitine [cytosol] + propanoyl-CoA [mitochondria]
   Evidence: PMID 12133002, 4475632, 5810070 Closed in the default model.

42. Carnitine O-Palmitoyltransferase, EC 2.3.1.21
   L-carnitine + (2E)-hexadecenoyl-CoA <=> CoA + hexadecenoylcarnitine(9)  (cytosol)
   Genes: CPT1A or CPT1C or CPT1B

43. C161 Transport into the Mitochondria, EC 2.3.1.21
   hexadecenoylcarnitine(9) [cytosol] <=> hexadecenoylcarnitine(9) [mitochondria]
   Genes: SLC25A20

44. Transport of Octadecenoyl Coenzyme A into Mitochondrial Matrix, EC 2.3.1.21
   L-carnitine + oleoyl-CoA => CoA + octadecenoylcarnitine(5)  (cytosol)
   Genes: CPT1A or CPT1C or CPT1B
   Evidence: PMID 1988962 Closed in the default model.

45. C181 Transport into the Mitochondria, EC 2.3.1.21
   octadecenoylcarnitine(5) [cytosol] <=> octadecenoylcarnitine(5) [mitochondria]
   Genes: SLC25A20
   Evidence: PMID 14598172

46. Carnitine Octadecenoyl Transferase
   CoA + octadecenoylcarnitine(5) <=> L-carnitine + oleoyl-CoA  (cytosol)
   Evidence: PMID 21749716

47. Carnitine O-Palmitoyltransferase, EC 2.3.1.21
   L-carnitine + linolenoyl-CoA <=> CoA + Alpha-Linolenyl Carnitine  (cytosol)
   Genes: CPT1A or CPT1C or CPT1B

48. Transport into the Mitochondria (Carnitine)
   Alpha-Linolenyl Carnitine [cytosol] <=> Alpha-Linolenyl Carnitine [mitochondria]
   Genes: SLC25A20

49. Production of Decanoylcarnitine
   decanoyl-CoA + L-carnitine <=> CoA + Decanoyl Carnitine  (cytosol)
   Genes: CPT1A or CPT1C or CPT1B
   Evidence: PMID 18767270, 18075239

50. Transport of Decanoyl Carnitine into Extra Cellular Space
   Decanoyl Carnitine [cytosol] => Decanoyl Carnitine [extracellular]
   Evidence: PMID 19720082 Closed in the default model.

51. Production of Sebacoylcarnitine
   L-carnitine + Sebacoyl Coenzyme A => CoA + Sebacoyl Carnitine  (cytosol)
   Genes: CPT1A or CPT1C or CPT1B
   Evidence: PMID 20173117 Closed in the default model.

52. Transport of Sebacoyl Carnitine into Cytosol
   Sebacoyl Carnitine [peroxisome] <=> Sebacoyl Carnitine [cytosol]
   Genes: SLC25A20
   Evidence: PMID 18264800

53. Transport of Sebacoyl Carnitine into Extra Cellular Space
   Sebacoyl Carnitine [cytosol] => Sebacoyl Carnitine [extracellular]
   Evidence: PMID 6959231, 3119938 Closed in the default model.

54. Production of 3-Ohdecanoylcarnitinec
   L-carnitine + (S)-hydroxydecanoyl-CoA <=> CoA + 3-Hydroxydecanoylcarnitine  (cytosol)
   Genes: CPT1A or CPT1C or CPT1B
   Evidence: PMID 10657396, 15794660

55. Transport of 3-Hydroxydecanoyl Carnitine into Extra Cellular Space
   3-Hydroxydecanoylcarnitine [cytosol] => 3-Hydroxydecanoylcarnitine [extracellular]
   Evidence: PMID 19720082 Closed in the default model.

56. Production of Dodecanoylcarnitine
   lauroyl-CoA + L-carnitine => CoA + Lauroyl Carnitine  (cytosol)
   Genes: CPT1A or CPT1C or CPT1B
   Evidence: PMID 12828998, 9498103, 3955080 Closed in the default model.

57. Transport of Lauroyl Carnitine into Extra Cellular Space
   Lauroyl Carnitine [cytosol] => Lauroyl Carnitine [extracellular]
   Evidence: PMID 21463612, 12828998, 9498103, 20026021 Closed in the default model.

58. Production of 3-Ohdodecanoylcarnitinec
   L-carnitine + (S)-3-hydroxydodecanoyl-CoA <=> CoA + 3-Hydroxydodecanoylcarnitine  (cytosol)
   Genes: CPT1A or CPT1C or CPT1B
   Evidence: PMID 10657396, 15794660

59. Transport of 3-Hydroxydodecanoyl Carnitine into Extra Cellular Space
   3-Hydroxydodecanoylcarnitine [cytosol] => 3-Hydroxydodecanoylcarnitine [extracellular]
   Evidence: PMID 15535801 Closed in the default model.

60. Production of Myristoylcarnitine
   L-carnitine + myristoyl-CoA => CoA + tetradecanoylcarnitine  (cytosol)
   Genes: CPT1A or CPT1C or CPT1B
   Evidence: PMID 19137688, 15653102, 12403251 Closed in the default model.

61. Production of 3-Hydroxytetradecenoyl Carnitine
   L-carnitine + 3-Hydroxy Tetradecenoyl-7 Coenzyme A <=> CoA + 3-Hydroxy Tetradecenoyl-7-Carnitine  (cytosol)
   Genes: CPT1A or CPT1C or CPT1B
   Evidence: PMID 21281499

62. Excretion of 3-Hydroxy Tetradecenoyl-7-Carnitine
   3-Hydroxy Tetradecenoyl-7-Carnitine [cytosol] => 3-Hydroxy Tetradecenoyl-7-Carnitine [extracellular]
   Evidence: PMID 21281499 Closed in the default model.

63. Production of Tetradecadienoylcarnitine
   L-carnitine + Tetradecadienoyl Coenzyme A => CoA + Tetradecadienoyl Carnitine  (cytosol)
   Genes: CPT1A or CPT1C or CPT1B
   Evidence: PMID 11433098 Closed in the default model.

64. Transport of Tetradecadienoyl Carnitine into Extra Cellular Space
   Tetradecadienoyl Carnitine [cytosol] => Tetradecadienoyl Carnitine [extracellular]
   Evidence: PMID 19720082 Closed in the default model.

65. Production of 3-Hydroxytetradeca Dienoyl Carnitine
   L-carnitine + 3-Hydroxy Trans5,8Tetradecadienoyl Coenzyme A <=> CoA + 3-Hydroxy Trans5,8Tetradecadienoyl Carnitine  (cytosol)
   Genes: CPT1A or CPT1C or CPT1B
   Evidence: PMID 21281499

66. Excretion of 3-Hydroxy Trans5,8Tetradecadienoyl Carnitine
   3-Hydroxy Trans5,8Tetradecadienoyl Carnitine [cytosol] => 3-Hydroxy Trans5,8Tetradecadienoyl Carnitine [extracellular]
   Evidence: PMID 21281499 Closed in the default model.

67. Production of 3-Hydroxytetradecanoylcarnitine
   L-carnitine + (S)-3-hydroxytetradecanoyl-CoA <=> CoA + 3-Hydroxy-Tetradecanoyl Carnitine  (cytosol)
   Genes: CPT1A or CPT1C or CPT1B
   Evidence: PMID 15896654

68. Transport of 3-Hydroxy-Tetradecanoyl Carnitine into Extra Cellular Space
   3-Hydroxy-Tetradecanoyl Carnitine [cytosol] => 3-Hydroxy-Tetradecanoyl Carnitine [extracellular]
   Evidence: PMID 20583174

69. Production of 3-Hydroxyhexadecenoylcarnitine
   L-carnitine + 3-Hydroxyhexadecenoyl Coenzyme A <=> CoA + 3-Hydroxyhexadecenoylcarnitine  (cytosol)
   Genes: CPT1A or CPT1C or CPT1B
   Evidence: PMID 15794660

70. Transport of 3-Hydroxyhexadecenoyl Carnitine into Extra Cellular Space
   3-Hydroxyhexadecenoylcarnitine [cytosol] => 3-Hydroxyhexadecenoylcarnitine [extracellular]
   Evidence: PMID 19720082 Closed in the default model.

71. Production of 3-Hydroxy Hexadecadienoyl Carnitine
   L-carnitine + 3-Hydroxy Trans7,10-Hexadecadienoyl Coenzyme A <=> CoA + 3-Hydroxy Trans7,10-Hexadecadienoyl Carnitine  (cytosol)
   Genes: CPT1A or CPT1C or CPT1B
   Evidence: PMID 21281499

72. Excretion of 3-Hydroxy Trans7,10-Hexadecadienoyl Carnitine
   3-Hydroxy Trans7,10-Hexadecadienoyl Carnitine [cytosol] => 3-Hydroxy Trans7,10-Hexadecadienoyl Carnitine [extracellular]
   Evidence: PMID 21281499 Closed in the default model.

73. Production of Hexadecanedioylcarnitine
   L-carnitine + Hexadecanedioyl Coenzyme A <=> CoA + Hexadecanedioic Acid Mono-L-Carnitine Ester  (cytosol)
   Genes: CPT1A or CPT1C or CPT1B
   Evidence: PMID 20173117

74. Transport of Hexadecanedioic Acid Mono-L-Carnitine Ester into Extra Cellular Space
   Hexadecanedioic Acid Mono-L-Carnitine Ester [cytosol] => Hexadecanedioic Acid Mono-L-Carnitine Ester [extracellular]
   Evidence: PMID 2064600 Closed in the default model.

75. Production of 3-Hydroxyhexadecanoylcarnitinec
   L-carnitine + 3-Hydroxyhexadecanoyl Coenzyme A <=> CoA + 3-Hydroxyhexadecanoylcarnitine  (cytosol)
   Genes: CPT1A or CPT1C or CPT1B
   Evidence: PMID 15794660

76. Transport of 3-Hydroxyhexadecanoyl Carnitine into Extra Cellular Space
   3-Hydroxyhexadecanoylcarnitine [cytosol] => 3-Hydroxyhexadecanoylcarnitine [extracellular]
   Evidence: PMID 19720082 Closed in the default model.

77. Production of 3-Hydroxyoctadecadienoylcarnitine
   L-carnitine + 3-Hydroxyoctadecadienoyl Coenzyme A <=> CoA + 3-Hydroxyoctadecadienoylcarnitine  (cytosol)
   Genes: CPT1A or CPT1C or CPT1B
   Evidence: PMID 15794660

78. Transport of 3-Hydroxyoctadecadienoyl Carnitine into Extra Cellular Space
   3-Hydroxyoctadecadienoylcarnitine [cytosol] => 3-Hydroxyoctadecadienoylcarnitine [extracellular] Closed in the default model.

79. Production of 3-Hydroxyoctadecanoylcarnitine
   L-carnitine + (S)-3-Hydroxyoctadecanoyl Coenzyme A <=> CoA + 3-Hydroxyoctadecanoyl Carnitine  (cytosol)
   Genes: CPT1A or CPT1C or CPT1B
   Evidence: PMID 7977144

80. Transport of 3-Hydroxyoctadecanoyl Carnitine into Extra Cellular Space
   3-Hydroxyoctadecanoyl Carnitine [cytosol] => 3-Hydroxyoctadecanoyl Carnitine [extracellular]
   Evidence: PMID 19720082 Closed in the default model.

81. Production of 3-Hydroxybytyryl Carnitinec
   L-carnitine + (R)-3-hydroxybutanoyl-CoA <=> CoA + 3-Hydroxy Butyryl Carnitine  (cytosol)
   Genes: CPT1A or CPT1C or CPT1B
   Evidence: PMID 17442642

82. Transport of 3-Hydroxy Butyryl Carnitine into Extra Cellular Space
   3-Hydroxy Butyryl Carnitine [cytosol] => 3-Hydroxy Butyryl Carnitine [extracellular]
   Evidence: PMID 20157782, 17347912, 11489939 Closed in the default model.

83. Production of Isovalerylcarnitine
   L-carnitine + isovaleryl-CoA <=> CoA + Isovaleryl Carnitine  (cytosol)
   Genes: CPT1A or CPT1C or CPT1B
   Evidence: PMID 20807522, 20591710

84. Transport of Isovaleryl Carnitine into the Extra Cellular Space
   Isovaleryl Carnitine [cytosol] => Isovaleryl Carnitine [extracellular]
   Evidence: PMID 19720082 Closed in the default model.

85. Production of Tiglylcarnitine
   L-carnitine + tiglyl-CoA <=> CoA + Tiglyl Carnitine  (cytosol)
   Genes: CPT1A or CPT1C or CPT1B
   Evidence: PMID 8930414, 14518824

86. Transport of Tiglyl Carnitine into the Extra Cellular Fluid
   Tiglyl Carnitine [cytosol] => Tiglyl Carnitine [extracellular]
   Evidence: PMID 20157782 Closed in the default model.

87. Production of Hexanoylcarnitine
   hexanoyl-CoA + L-carnitine => CoA + Hexanoyl Carnitine  (cytosol)
   Genes: CPT1A or CPT1C or CPT1B
   Evidence: PMID 8214594, 8496747, 8491807 Closed in the default model.

88. Transport of Hexanoyl Carnitine into the Extra Cellular Fluid
   Hexanoyl Carnitine [cytosol] => Hexanoyl Carnitine [extracellular]
   Evidence: PMID 19720082 Closed in the default model.

89. Production of Adipoylcarnitine
   L-carnitine + Adipoyl Coenzyme A => CoA + Adipoyl Carnitine  (cytosol)
   Genes: CPT1A or CPT1C or CPT1B Closed in the default model.

90. Transport of Adipoyl Carnitine into Cytosol
   Adipoyl Carnitine [peroxisome] <=> Adipoyl Carnitine [cytosol]
   Genes: SLC25A20
   Evidence: PMID 18264800

91. Transport of Adipoyl Carnitine into the Extra Cellular Fluid
   Adipoyl Carnitine [cytosol] => Adipoyl Carnitine [extracellular]
   Evidence: PMID 19720082 Closed in the default model.

92. Production of Suberylcarnitine
   L-carnitine + Suberyl Coenzyme A => CoA + Suberyl Carnitine  (cytosol)
   Genes: CPT1A or CPT1C or CPT1B Closed in the default model.

93. Transport of Suberyl Carnitine into the Extra Cellular Space
   Suberyl Carnitine [cytosol] => Suberyl Carnitine [extracellular]
   Evidence: PMID 6959231 Closed in the default model.

94. Transport of Suberyl Carnitine into Cytosol
   Suberyl Carnitine [peroxisome] <=> Suberyl Carnitine [cytosol]
   Genes: SLC25A20
   Evidence: PMID 18264800

95. Formation of Dodecanedioyl Carnitine
   L-carnitine + Dodecanedioyl Coenzyme A => CoA + Dodecanedioyl Carnitine  (cytosol)
   Genes: CPT1A or CPT1C or CPT1B
   Evidence: PMID 16146704 Closed in the default model.

96. Excretion of Dodecanedioyl Carnitine
   Dodecanedioyl Carnitine [cytosol] => Dodecanedioyl Carnitine [extracellular]
   Evidence: PMID 16146704 Closed in the default model.

97. Transport of Dodecanedioyl Carnitine into Cytosol
   Dodecanedioyl Carnitine [peroxisome] <=> Dodecanedioyl Carnitine [cytosol]
   Genes: SLC25A20
   Evidence: PMID 18264800

98. Malonylcoa->Malonylcarnitine
   L-carnitine + malonyl-CoA => CoA + Malonyl Carnitine  (cytosol)
   Genes: CPT1A or CPT1C or CPT1B
   Evidence: PMID 12651823, 18192268 Closed in the default model.

99. Transport of Malonyl Carnitine into Extra Cellular Space
   Malonyl Carnitine [cytosol] => Malonyl Carnitine [extracellular]
   Evidence: PMID 19720082 Closed in the default model.

100. Succ->C4Dcc
   L-carnitine + succinyl-CoA => CoA + Succinyl Carnitine  (cytosol)
   Genes: CPT1A or CPT1C or CPT1B
   Evidence: PMID 15060085 Closed in the default model.

101. Transport of Succinyl Carnitine into Cytosol
   Succinyl Carnitine [peroxisome] <=> Succinyl Carnitine [cytosol]
   Genes: SLC25A20
   Evidence: PMID 18264800

102. Transport of Succinyl Carnitine into the Extra Cellular Space
   Succinyl Carnitine [cytosol] => Succinyl Carnitine [extracellular]
   Evidence: PMID 9266369 Closed in the default model.

103. Production of Glutaryl Carnitine
   H+ + L-carnitine + glutaryl-CoA <=> CoA + Glutaryl Carnitine  (cytosol)
   Genes: CPT1A or CPT1C or CPT1B
   Evidence: PMID 16602100

104. Transport of Glutaryl Carnitine into the Extra Cellular Fluid
   Glutaryl Carnitine [cytosol] => Glutaryl Carnitine [extracellular]
   Evidence: PMID 19720082 Closed in the default model.

105. (3-Hydroxyisovalerylcoa->3-Hydroxyisovalerylcarnitine)
   L-carnitine + 3-Hydroxyisovaleryl Coenzyme A <=> CoA + 3-Hydroxy-Isovaleryl Carnitine  (cytosol)
   Genes: CPT1A or CPT1C or CPT1B
   Evidence: PMID 8582058

106. Transport of 3-Hydroxy-Isovaleryl Carnitine into Extra Cellular Space
   3-Hydroxy-Isovaleryl Carnitine [cytosol] => 3-Hydroxy-Isovaleryl Carnitine [extracellular]
   Evidence: PMID 19720082 Closed in the default model.

107. Transport of 11-Octadecenoyl Carnitine into the Mitochondrial Matrix
   L-carnitine + 11-Octadecenoyl Coenzyme A <=> CoA + 11-Octadecenoyl Carnitine  (cytosol)
   Genes: CPT1A or CPT1C or CPT1B

108. Transport of 11-Octadecenoyl Carnitine into the Mitochondrial Matrix
   11-Octadecenoyl Carnitine [cytosol] <=> 11-Octadecenoyl Carnitine [mitochondria]
   Genes: SLC25A20

109. Transport of 11-Octadecenoyl Carnitine into the Mitochondrial Matrix
   CoA + 11-Octadecenoyl Carnitine <=> L-carnitine + 11-Octadecenoyl Coenzyme A  (mitochondria)
   Genes: CPT2

110. Beta Oxidation Fatty Acid, EC 4.2.1.74
   5 CoA + 4 FAD + 5 H2O + 5 NAD+ + 11-Octadecenoyl Coenzyme A => 5 acetyl-CoA + 4 FADH2 + 5 H+ + 5 NADH + octanoyl-CoA  (mitochondria)
   Genes: ACADM or ACADS

111. Fatty Acid Beta Oxidation (C18:1->C16:1), Mitochondrial
   CoA + FAD + H2O + NAD+ + 11-Octadecenoyl Coenzyme A => acetyl-CoA + FADH2 + H+ + NADH + palmitoleoyl-CoA  (mitochondria)
   Genes: ACADVL and HADHA and HADHB
   Evidence: PMID 20195903, 20490924, 17143551

112. Beta Oxidation Fatty Acid, EC 4.2.1.74
   4 CoA + 3 FAD + 4 H2O + 4 NAD+ + palmitoleoyl-CoA => 4 acetyl-CoA + 3 FADH2 + 4 H+ + 4 NADH + octanoyl-CoA  (mitochondria)
   Genes: ACADM or ACADS

113. Fatty Acid Beta Oxidation (C16:1->C14:1), Mitochondrial
   CoA + FAD + H2O + NAD+ + palmitoleoyl-CoA => acetyl-CoA + FADH2 + H+ + NADH + 7-Tetradecenoyl Coenzyme A  (mitochondria)
   Genes: ACADVL and HADHA and HADHB
   Evidence: PMID 20195903, 20490924, 17143551

114. Fatty Acid Beta Oxidation (C14:1->C12:1), Mitochondrial
   CoA + FAD + H2O + NAD+ + 7-Tetradecenoyl Coenzyme A => acetyl-CoA + FADH2 + H+ + NADH + 5-Dodecenoyl Coenzyme A  (mitochondria)
   Genes: ACADVL and HADHA and HADHB
   Evidence: PMID 20195903, 20490924, 17143551

115. Fatty Acid Beta Oxidation (C12:1->C10:1), Mitochondrial
   CoA + FAD + H2O + NAD+ + 5-Dodecenoyl Coenzyme A => acetyl-CoA + FADH2 + H+ + NADH + trans-3-decenoyl-CoA  (mitochondria)
   Genes: ACADM and ECHS1 and HADH and ACAA2
   Evidence: PMID 20195903, 20490924, 17143551

116. Fatty Acid Beta Oxidation (C14:1->C14:1Oh), Mitochondrial
   FAD + H2O + 7-Tetradecenoyl Coenzyme A => FADH2 + 3-Hydroxy Tetradecenoyl-7 Coenzyme A  (mitochondria)
   Genes: ACADVL and HADHA
   Evidence: PMID 21281499

117. Transport of 3-Hydroxytetradecenoyl Coenzyme A from Mitochondria into Cytosol
   3-Hydroxy Tetradecenoyl-7 Coenzyme A [mitochondria] <=> 3-Hydroxy Tetradecenoyl-7 Coenzyme A [cytosol]
   Genes: DBI
   Evidence: PMID 20511713, 11859412, 16908521, 8001684

118. Production of 3-Hydroxyhexadecenoylcoa
   FAD + H2O + palmitoleoyl-CoA => FADH2 + 3-Hydroxyhexadecenoyl Coenzyme A  (mitochondria)
   Genes: ACADVL and HADHA
   Evidence: PMID 9510849, 10657369

119. Transport of 3-Hydroxyhexadecenoylcoa from Mitochondria into the Cytosol
   3-Hydroxyhexadecenoyl Coenzyme A [mitochondria] <=> 3-Hydroxyhexadecenoyl Coenzyme A [cytosol]
   Genes: DBI
   Evidence: PMID 20511713, 11859412, 16908521, 8001684

120. Beta Oxidation of Fatty Acid, EC 4.2.1.74
   5 CoA + 2 FAD + 5 H2O + linolenoyl-CoA + 5 NAD+ => 5 acetyl-CoA + 2 FADH2 + 5 H+ + 5 NADH + octanoyl-CoA  (mitochondria)
   Genes: ACADM or ACADS

121. Fatty Acid Beta Oxidation (C18:3->C16:3), Mitochondrial
   CoA + FAD + H2O + linolenoyl-CoA + NAD+ => acetyl-CoA + FADH2 + H+ + NADH + 7,10,13-Hexadecatrienoyl Coenzyme A  (mitochondria)
   Genes: ACADVL and HADHA and HADHB
   Evidence: PMID 20195903, 20490924, 17143551

122. Fatty Acid Beta Oxidation (C16:3->C14:3), Mitochondrial
   CoA + FAD + H2O + NAD+ + 7,10,13-Hexadecatrienoyl Coenzyme A => acetyl-CoA + FADH2 + H+ + NADH + 5,8,11-Tetradecatrienoyl Coenzyme A  (mitochondria)
   Genes: ACADVL and HADHA and HADHB
   Evidence: PMID 20195903, 20490924, 17143551

123. Fatty Acid Beta Oxidation (C14:3->C12:3), Mitochondrial
   CoA + FAD + H2O + NAD+ + 5,8,11-Tetradecatrienoyl Coenzyme A => acetyl-CoA + FADH2 + H+ + NADH + 3,6,9-Dodecatrienoyl Coenzyme A  (mitochondria)
   Genes: ACADVL and HADHA and HADHB
   Evidence: PMID 20195903, 20490924, 17143551

124. Isomerization (C12:3), Mitochondrial
   3,6,9-Dodecatrienoyl Coenzyme A => 2,6,9-Dodecatrienoyl Coenzyme A  (mitochondria)
   Genes: ECI1
   Evidence: PMID 15351645

125. Fatty Acid Beta Oxidation (C12:3->C10:2), Mitochondrial
   CoA + H2O + NAD+ + 2,6,9-Dodecatrienoyl Coenzyme A => acetyl-CoA + H+ + NADH + 4,7-Decadienoyl Coenzyme A  (mitochondria)
   Genes: ECHS1 and HADH and ACAA2
   Evidence: PMID 20195903, 20490924, 17143551

126. Fatty Acid Beta Oxidation (C10:2->C10:3), Mitochondrial
   FAD + 4,7-Decadienoyl Coenzyme A => FADH2 + 2,4,7-Decatrienoyl Coenzyme A  (mitochondria)
   Genes: ACADM
   Evidence: PMID 15337167

127. Fatty Acid Beta Oxidation (C10:3->C10:2), Mitochondrial
   H+ + NADPH + 2,4,7-Decatrienoyl Coenzyme A => NADP+ + 3,7-Decadienoyl Coenzyme A  (mitochondria)
   Genes: DECR1
   Evidence: PMID 7818482

128. Isomerization (C10:2), Mitochondrial
   3,7-Decadienoyl Coenzyme A => 2,7-Decadienoyl Coenzyme A  (mitochondria)
   Genes: ECI1
   Evidence: PMID 15351645

129. Fatty Acid Beta Oxidation (C10:2->C8:1), Mitochondrial
   CoA + H2O + NAD+ + 2,7-Decadienoyl Coenzyme A => acetyl-CoA + H+ + NADH + 5-Octenoyl Coenzyme A  (mitochondria)
   Genes: ECHS1 and HADH and ACAA2
   Evidence: PMID 20195903, 20490924, 17143551

130. Fatty Acid Beta Oxidation (C8:1->C6:1), Mitochondrial
   CoA + FAD + H2O + NAD+ + 5-Octenoyl Coenzyme A => acetyl-CoA + FADH2 + H+ + NADH + 3-Hexenoyl Coenzyme A  (mitochondria)
   Genes: ACADM and ECHS1 and HADH and ACAA2
   Evidence: PMID 20195903, 20490924, 17143551

131. Isomerization (C6:1), Mitochondrial
   3-Hexenoyl Coenzyme A => (2E)-hexenoyl-CoA  (mitochondria)
   Genes: ECI1
   Evidence: PMID 15351645

132. Hydrolysis of 7, 10, 13-Hexadecatrienoylcoa to 7, 10, 13-Hexadecatrienoic Acid, EC 3.1.2.2
   H2O + 7,10,13-Hexadecatrienoyl Coenzyme A => CoA + H+ + (Z,Z,Z)-7,10,13-Hexadecatrienoic Acid  (mitochondria)
   Genes: ACOT7 or ACOT8 or ACOT13 or ACOT2
   Evidence: PMID 11755680

133. Beta Oxidation Fatty Acid, EC 4.2.1.74
   5 CoA + 4 FAD + 5 H2O + 5 NAD+ + oleoyl-CoA => 5 acetyl-CoA + 4 FADH2 + 5 H+ + 5 NADH + octanoyl-CoA  (mitochondria)
   Genes: ACADM or ACADS

134. Fatty-Acid- Coenzyme A Ligase, EC 6.2.1.3
   ATP + CoA + Phytanate <=> AMP + phytanoyl-CoA + PPi  (cytosol)
   Genes: SLC27A2

135. Fatty-Acid- Coenzyme A Ligase (Butanoate), Mitochondrial, EC 6.2.1.2
   ATP + CoA + butyrate => AMP + butyryl-CoA + PPi  (mitochondria)
   Genes: ACSM1
   Evidence: PMID 11470804, 3297476 Closed in the default model.

136. Beta Oxidation of Long Chain Fatty Acid (Odd Chain), EC 1.3.99.3
   7 CoA + 7 FAD + 7 H2O + heptadecanoyl-CoA + 7 NAD+ => 7 acetyl-CoA + 7 FADH2 + 7 H+ + 7 NADH + propanoyl-CoA  (mitochondria)
   Genes: ACADM
   Evidence: PMID 2565344

137. Beta Oxidation of Fatty Acid, EC 4.2.1.74
   5 CoA + 3 FAD + 5 H2O + linoleoyl-CoA + 5 NAD+ => 5 acetyl-CoA + 3 FADH2 + 5 H+ + 5 NADH + octanoyl-CoA  (mitochondria)
   Genes: ACADM or ACADS

138. Beta Oxidation of Fatty Acid, EC 4.2.1.74
   (6Z,9Z)-octadecadienoyl-CoA + 5 CoA + 3 FAD + 5 H2O + 5 NAD+ => 5 acetyl-CoA + 3 FADH2 + 5 H+ + 5 NADH + octanoyl-CoA  (mitochondria)
   Genes: ACADM or ACADS

139. Beta Oxidation of Long Chain Fatty Acid, EC 4.2.1.74
   CoA + eicosanoyl-CoA + FAD + H2O + NAD+ => acetyl-CoA + FADH2 + H+ + NADH + stearoyl-CoA  (mitochondria)
   Genes: ACADM or ACADS

140. Beta Oxidation of Long Chain Fatty Acid, EC 1.3.99.3
   CoA + FAD + H2O + NAD+ + stearoyl-CoA => acetyl-CoA + FADH2 + H+ + NADH + palmitoyl-CoA  (mitochondria)
   Genes: ACADM or ACADS
   Evidence: PMID 2565344, 3035565

141. Beta Oxidation of Long Chain Fatty Acid, EC 1.3.99.3
   7 CoA + 7 FAD + 7 H2O + 7 NAD+ + palmitoyl-CoA => 8 acetyl-CoA + 7 FADH2 + 7 H+ + 7 NADH  (mitochondria)
   Genes: ACADM or ACADS
   Evidence: PMID 2565344, 3035565

142. Beta Oxidation of Long Chain Fatty Acid, EC 4.2.1.74
   4 CoA + 4 FAD + 4 H2O + 4 NAD+ + palmitoyl-CoA => 4 acetyl-CoA + 4 FADH2 + 4 H+ + 4 NADH + octanoyl-CoA  (mitochondria)
   Genes: ACADM or ACADS

143. Palmitoyl Coenzyme A:Oxygen 2-Oxidoreductase, EC 1.3.99.3
   palmitoyl-CoA + ubiquinone => (2E)-hexadecenoyl-CoA + ubiquinol  (mitochondria)
   Genes: ACADVL or ACOX3 or ACADL or ACADM or ACOX1
   Evidence: PMID 17603022, 1774065, 3597357, 6240978, 7876265 Closed in the default model.

144. Fatty Acid Beta Oxidation (C16->C14), Mitochondrial
   CoA + FAD + H2O + NAD+ + palmitoyl-CoA => acetyl-CoA + FADH2 + H+ + myristoyl-CoA + NADH  (mitochondria)
   Genes: ACADVL and HADHA and HADHB
   Evidence: PMID 20195903, 20490924, 17143551

145. Beta Oxidation of Long Chain Fatty Acid, EC 1.3.99.3
   6 CoA + 6 FAD + 6 H2O + myristoyl-CoA + 6 NAD+ => 7 acetyl-CoA + 6 FADH2 + 6 H+ + 6 NADH  (mitochondria)
   Genes: ACADM or ACADS
   Evidence: PMID 2565344

146. Trans-Tetradec-2-Enoyl Coenzyme A Reductase, EC 1.3.1.38
   myristoyl-CoA + NADP+ <=> (2E)-tetradecenoyl-CoA + H+ + NADPH  (mitochondria)
   Genes: PECR or MECR
   Evidence: PMID 12654921

147. Acyl-CoA Oxidase, EC 1.3.3.6
   myristoyl-CoA + ubiquinone => (2E)-tetradecenoyl-CoA + ubiquinol  (mitochondria)
   Genes: ACOX3 or ACOX1
   Evidence: PMID 17603022, 1774065, 3597357, 6240978, 7876265 Closed in the default model.

148. Fatty Acid Beta Oxidation (C14->C12), Mitochondrial
   CoA + FAD + H2O + myristoyl-CoA + NAD+ => acetyl-CoA + FADH2 + H+ + lauroyl-CoA + NADH  (mitochondria)
   Genes: ACADVL and HADHA and HADHB
   Evidence: PMID 20195903, 20490924, 17143551

149. Trans-Dodec-2-Enoyl Coenzyme A Reductase, EC 1.3.1.38
   lauroyl-CoA + NADP+ <=> (2E)-dodecenoyl-CoA + H+ + NADPH  (mitochondria)
   Genes: PECR or MECR
   Evidence: PMID 12654921

150. Acyl-CoA Oxidase, EC 1.3.3.6
   lauroyl-CoA + ubiquinone => (2E)-dodecenoyl-CoA + ubiquinol  (mitochondria)
   Genes: ACOX3 or ACOX1
   Evidence: PMID 17603022, 1774065, 3597357, 6240978, 7876265 Closed in the default model.

151. Fatty Acid Beta Oxidation (C12->C10), Mitochondrial
   CoA + FAD + H2O + lauroyl-CoA + NAD+ => acetyl-CoA + decanoyl-CoA + FADH2 + H+ + NADH  (mitochondria)
   Genes: ACADM and ECHS1 and HADH and ACAA2
   Evidence: PMID 20195903, 20490924, 17143551 Closed in the default model.

152. Trans-Dec-2-Enoyl Coenzyme A Reductase, EC 1.3.1.38
   decanoyl-CoA + NADP+ <=> (2E)-decenoyl-CoA + H+ + NADPH  (mitochondria)
   Genes: PECR or MECR
   Evidence: PMID 12654921

153. Fatty Acid Beta Oxidation (C10:1->C8), Mitochondrial
   (2E)-decenoyl-CoA + CoA + H2O + NAD+ => acetyl-CoA + H+ + NADH + octanoyl-CoA  (mitochondria)
   Genes: ECHS1 and HADH and ACAA2
   Evidence: PMID 20195903, 20490924, 17143551 Closed in the default model.

154. Acyl-CoA Oxidase, EC 1.3.3.6
   decanoyl-CoA + ubiquinone => (2E)-decenoyl-CoA + ubiquinol  (mitochondria)
   Genes: ACOX3 or ACOX1
   Evidence: PMID 17603022, 1774065, 3597357, 6240978, 7876265 Closed in the default model.

155. Fatty Acid Beta Oxidation (C10->Ohc10), Mitochondrial
   decanoyl-CoA + FAD + H2O => (S)-hydroxydecanoyl-CoA + FADH2  (mitochondria)
   Genes: ACADM and ECHS1
   Evidence: PMID 1730577, 1912723, 7318031

156. Transport of (S)-3-Hydroxydecanoyl Coenzyme A from Mitochondria into the Cytosol
   (S)-hydroxydecanoyl-CoA [mitochondria] <=> (S)-hydroxydecanoyl-CoA [cytosol]
   Genes: DBI
   Evidence: PMID 20511713, 11859412, 16908521, 8001684

157. Fatty Acid Beta Oxidation (C10->C8), Mitochondrial
   CoA + decanoyl-CoA + FAD + H2O + NAD+ => acetyl-CoA + FADH2 + H+ + NADH + octanoyl-CoA  (mitochondria)
   Genes: ACADM and ECHS1 and HADH and ACAA2
   Evidence: PMID 20195903, 20490924, 17143551 Closed in the default model.

158. Fatty Acid Beta Oxidation (C12->Ohc12), Mitochondrial
   FAD + H2O + lauroyl-CoA => (S)-3-hydroxydodecanoyl-CoA + FADH2  (mitochondria)
   Genes: ACADM and ECHS1
   Evidence: PMID 1730577

159. Transport of (S)-3-Hydroxydodecanoyl Coenzyme A from Mitochondria into the Cytosol
   (S)-3-hydroxydodecanoyl-CoA [mitochondria] <=> (S)-3-hydroxydodecanoyl-CoA [cytosol]
   Genes: DBI
   Evidence: PMID 20511713, 11859412, 16908521, 8001684

160. Fatty Acid Beta Oxidation (C14->C14Oh), Mitochondrial
   FAD + H2O + myristoyl-CoA => (S)-3-hydroxytetradecanoyl-CoA + FADH2  (mitochondria)
   Genes: ACADVL and HADHA
   Evidence: PMID 11427448

161. Transport of (S)-3-Hydroxytetradecanoyl Coenzyme A from Mitochondria into the Cytosol
   (S)-3-hydroxytetradecanoyl-CoA [mitochondria] <=> (S)-3-hydroxytetradecanoyl-CoA [cytosol]
   Genes: DBI
   Evidence: PMID 20511713, 11859412, 16908521, 8001684

162. Fatty Acid Beta Oxidation (C16->C16Oh), Mitochondrial
   FAD + H2O + palmitoyl-CoA => FADH2 + 3-Hydroxyhexadecanoyl Coenzyme A  (mitochondria)
   Genes: ACADVL and HADHA
   Evidence: PMID 9510849, 10657369

Subsystem: Fatty acid oxidation